One subsystem of EMBL GEMs Rhodococcus erythropolis CCM2595, a genome-scale metabolic model of Rhodococcus erythropolis CCM2595: 17 reactions and 8 genes.
The model file names no subsystems; reactions are grouped by the subsystem or pathway that their identifiers have in BiGG, VMH, KEGG or MetaCyc, so a group may be only a fragment of its pathway.

- O2 + Catechol → 2-Hydroxymuconate semialdehyde in the cytosol. Catechol 2 3 dioxygenase (EC 1.13.11.2), no gene assigned.
- H2O + NAD+ + 2-Hydroxymuconate semialdehyde → 3 H+ + NADH + 2-Hydroxymuconate in the cytosol. 2 Hydroxymuconate semialdehyde (EC 1.2.1.85), encoded by WP_020905966.1.
- 2-Hydroxymuconate ⇌ 4-oxalocrotonate in the cytosol. 4 oxalocrotonate tautomerase (EC 5.3.2.6), no gene assigned.
- H+ + 4-oxalocrotonate → CO2 + 2-Oxopent-4-enoate in the cytosol. 4 oxalocrotonate decarboxylase, encoded by WP_020970260.1.
- H2O + 2-Hydroxymuconate semialdehyde → Formate + 2 H+ + 2-Oxopent-4-enoate in the cytosol. 2 hydroxymuconic semi aldehyde (EC 3.7.1.9), encoded by WP_019748230.1.
- H+ + NADH + O2 + P-methyltoluene → H2O + NAD+ + 4-methylbenzyl alcohol in the cytosol. Toluene monooxygenase  pWW0 (EC 1.14.13.-), no gene assigned.
- NAD+ + 4-methylbenzyl alcohol → H+ + NADH + P-methylbenzaldehyde in the cytosol. Benzyl alcohol dehydrogenase (EC 1.1.1.90), encoded by WP_024487289.1.
- H2O + NAD+ + P-methylbenzaldehyde → 2 H+ + NADH + P-toluate in the cytosol. Benzaldehyde dehydrogenase (EC 1.2.1.28, 1.2.1.3, 1.2.1.7), encoded by WP_020971149.1.
- H+ + NADH + O2 + P-toluate → NAD+ + Cis-1,2-Dihydroxy-4-methylcyclohexa-3,5-diene-1-carboxylate in the cytosol. Benzoate 1 2 dioxygenase (EC 1.14.12.-), no gene assigned.
- NAD+ + Cis-1,2-Dihydroxy-4-methylcyclohexa-3,5-diene-1-carboxylate → CO2 + NADH + 4-Methylcatechol in the cytosol. 1 2 dihydrodihydroxybenzoate dehydrogenase (EC 1.3.1.67), encoded by WP_020968220.1.
- O2 + 4-Methylcatechol → H+ + 2-Hydroxy-5-methyl-cis,cis-muconic semialdehyde in the cytosol. Catechol 2 3 dioxygenase (EC 1.13.11.2), no gene assigned.
- H2O + NAD+ + 2-Hydroxy-5-methyl-cis,cis-muconic semialdehyde → 2 H+ + NADH + 2-Hydroxy-5-methyl-cis,cis-muconate in the cytosol. 2 Hydroxymuconate semialdehyde (EC 1.2.1.85), encoded by WP_020905966.1.
- 2-Hydroxy-5-methyl-cis,cis-muconate ⇌ 2-oxo-5-methyl-cis-muconate in the cytosol. 4 oxalocrotonate tautomerase  pXylene (EC 5.3.2.6), no gene assigned.
- H+ + 2-oxo-5-methyl-cis-muconate → CO2 + 2-Hydroxy-cis-hex-2,4-dienoate in the cytosol. 4 oxalocrotonate decarboxylase p xylene (EC 4.1.1.77), encoded by WP_020970260.1.
- H2O + 2-Hydroxy-cis-hex-2,4-dienoate → 4-Hydroxy-2-oxohexanoic acid in the cytosol. 2 oxopent 4 enoate hydratase p xylene (EC 4.2.1.132), encoded by WP_019746611.1.
- 4-Hydroxy-2-oxohexanoic acid → Propanal + Pyruvate in the cytosol. 4-hydroxy-2-oxopentanoate aldolase(p-xylene) (EC 4.1.3.43), encoded by WP_020971280.1.
- H2O + 2-Hydroxy-5-methyl-cis,cis-muconic semialdehyde → Formate + H+ + 2-Hydroxy-cis-hex-2,4-dienoate in the cytosol. 2 hydroxymuconic semi aldehyde  p xylene (EC 3.7.1.9), encoded by WP_019748230.1.

Subsystem: Aromatic Compounds Degradation, Toluene Pathway